Gut microbiome atlas model msp_0084: Nitrotoluene degradation
Organism: Prevotella sp. RUG457 & sp. RUG782 & sp. CAG:386 (metagenomic species pangenome msp_0084)
3 reactions.
The model file names no subsystems; reactions are grouped by the subsystem or pathway that their identifiers have in BiGG, VMH, KEGG or MetaCyc, so a group may be only a fragment of its pathway.

1. rxn07804, EC 1.-.-.-
   2 NADPH + 2 H+ + Trinitrotoluene => H2O + 2 NADP + 4-Hydroxylamino-2,6-dinitrotoluene  (cytosol)

2. rxn07807, EC 1.-.-.-
   2 NADH + 2 H+ + Trinitrotoluene => H2O + 2 NAD + 4-Hydroxylamino-2,6-dinitrotoluene  (cytosol)

3. rxn07832, EC 1.-.-.-
   2 NADH + 2 H+ + Trinitrotoluene <=> H2O + 2 NAD + 2-Hydroxylamino-4,6-dinitrotoluene  (cytosol)